Monoterpenoid biosynthesis in Alistipes ihumii AP11
Subsystem of 1211813.139 (emmamglass/ProbioticsAndWomensHealth), a genome-scale metabolic model of Alistipes ihumii AP11. It holds 3 reactions and 1 gene.
The model file names no subsystems; reactions are grouped by the subsystem or pathway that their identifiers have in BiGG, VMH, KEGG or MetaCyc, so a group may be only a fragment of its pathway.

1. (-)-Limonene,NADPH:oxygen oxidoreductase (6-hydroxylating) (rxn01786_c), EC 1.14.13.48
   Limonene + NADPH + O2 + H+ -> (-)-trans-Carveol + H2O + NADP  (cytosol)
   Genes: ag:AAC25032

2. Carveol Dehydrogenase (rxn19263_c), EC 1.1.1.243
   NADP + (-)-trans-Carveol <-> Carvol + NADPH + H+  (cytosol)
   Genes: ag:AAC25032

3. (-)-Limonene,NADPH:oxygen oxidoreductase (7-hydroxylating) (rxn01788_c), EC 1.14.13.49
   NADPH + O2 + H+ + Limonene -> Perillyl alcohol + H2O + NADP  (cytosol)
   Genes: ag:AAC25032